# Cardiolipin Biosynthesis CL(a-13:0/i-22:0/a-17:0/i-17:0)[rac] (SMP0487948, PW511460)

Organism: Homo sapiens
Category: Metabolite Pathway / Metabolic

## Description
Cardiolipin (CL) is an important component of the inner mitochondrial membrane where it constitutes about 20% of the total lipid composition. It is essential for the optimal function of numerous enzymes that are involved in mitochondrial energy metabolism (Wikipedia). Cardiolipin biosynthesis occurs mainly in the mitochondria, but there also exists an alternative synthesis route for CDP-diacylglycerol that takes place in the endoplasmic reticulum. This second route may supplement this pathway. All membrane-localized enzymes are coloured dark green in the image. First, dihydroxyacetone phosphate (or glycerone phosphate) from glycolysis is used by the cytosolic enzyme glycerol-3-phosphate dehydrogenase [NAD(+)] to synthesize sn-glycerol 3-phosphate. Second, the mitochondrial outer membrane enzyme glycerol-3-phosphate acyltransferase esterifies an acyl-group to the sn-1 position of sn-glycerol 3-phosphate to form 1-acyl-sn-glycerol 3-phosphate (lysophosphatidic acid or LPA). Third, the enzyme 1-acyl-sn-glycerol-3-phosphate acyltransferase converts LPA into phosphatidic acid (PA or 1,2-diacyl-sn-glycerol 3-phosphate) by esterifying an acyl-group to the sn-2 position of the glycerol backbone. PA is then transferred to the inner mitochondrial membrane to continue cardiolipin synthesis. Fourth, magnesium-dependent phosphatidate cytidylyltransferase catalyzes the conversion of PA into CDP-diacylglycerol. Fifth, CDP-diacylglycerol--glycerol-3-phosphate 3-phosphatidyltransferase synthesizes phosphatidylglycerophosphate (PGP). Sixth, phosphatidylglycerophosphatase and protein-tyrosine phosphatase dephosphorylates PGP to form phosphatidylglycerol (PG). Last, cardiolipin synthase catalyzes the synthesis of cardiolipin by transferring a phosphatidyl group from a second CDP-diacylglycerol to PG. It requires a divalent metal cation cofactor.

## Reactions among these elements
1. Dihydroxyacetone phosphate + NADH => Glycerol 3-phosphate + NAD; catalysed by Glycerol-3-phosphate dehydrogenase [NAD(+)], cytoplasmic (GPD1)
2. Anteisotridecanoyl-CoA + Glycerol 3-phosphate => Coenzyme A + LysoPA(a-13:0/0:0); catalysed by Glycerol-3-phosphate acyltransferase (GPAM)
3. LysoPA(a-13:0/0:0) + Isodocosanoyl-CoA => PA(a-13:0/i-22:0) + Coenzyme A; catalysed by 1-Acyl-sn-glycerol-3-phosphate acyltransferase epsilon (AGPAT5)
4. Cytidine triphosphate + PA(a-13:0/i-22:0) => Pyrophosphate + CDP-DG(a-13:0/i-22:0); catalysed by Phosphatidate cytidylyltransferase 2 (CDS2)
5. CDP-DG(a-13:0/i-22:0) + Glycerol 3-phosphate => PGP(a-13:0/i-22:0) + Cytidine monophosphate; catalysed by CDP-diacylglycerol--glycerol-3-phosphate 3-phosphatidyltransferase, mitochondrial (PGS1)

## Proteins
Glycerol-3-phosphate dehydrogenase [NAD(+)], cytoplasmic (GPD1, P21695); 1-Acyl-sn-glycerol-3-phosphate acyltransferase epsilon (AGPAT5, Q9NUQ2); Phosphatidate cytidylyltransferase 2 (CDS2, O95674); CDP-diacylglycerol--glycerol-3-phosphate 3-phosphatidyltransferase, mitochondrial (PGS1, Q32NB8); Phosphatidylglycerophosphatase and protein-tyrosine phosphatase 1 (PTPMT1, Q8WUK0); Cardiolipin synthase (CRLS1, Q9UJA2); Glycerol-3-phosphate acyltransferase

## Genes in the diagram
GPAM

## Metabolites
Anteisotridecanoyl-CoA; CDP-DG(a-13:0/i-22:0); CDP-DG(a-17:0/i-17:0); Coenzyme A; Cytidine monophosphate; Cytidine triphosphate; Dihydroxyacetone phosphate; Glycerol 3-phosphate; Hydrogen Ion; Isodocosanoyl-CoA; LysoPA(a-13:0/0:0); NAD; NADH; PA(a-13:0/i-22:0); PG(16:0/16:0); PGP(a-13:0/i-22:0); Phosphate; Pyrophosphate; Water

## References
PMID 16678169, PMID 21173190, PMID 22409430, PMID 18238778, PMID 24549054, PMID 7772607, PMID 14702039, PMID 17974005